EMBL GEMs Mycobacterium vanbaalenii PYR 1: Tyrosine, Tryptophan, and Phenylalanine Metabolism
Organism: Mycobacterium vanbaalenii PYR 1
19 reactions and 21 genes.
The model file names no subsystems; reactions are grouped by the subsystem or pathway that their identifiers have in BiGG, VMH, KEGG or MetaCyc, so a group may be only a fragment of its pathway.

reaction | equation | compartment | EC | gene rule | PMID
3-deoxy-D-arabino-heptulosonate 7-phosphate synthetase | D-Erythrose 4-phosphate + H2O + Phosphoenolpyruvate => 2-Dehydro-3-deoxy-D-arabino-heptonate 7-phosphate + Phosphate | cytosol | 2.5.1.54 | WP_011778758.1 or WP_011780739.1 | -
3-dehydroquinate synthase | 2-Dehydro-3-deoxy-D-arabino-heptonate 7-phosphate => 3-Dehydroquinate + Phosphate | cytosol | 4.2.3.4 | WP_011779864.1 | -
3-dehydroquinate dehydratase, irreversible | 3-Dehydroquinate => 3-Dehydroshikimate + H2O | cytosol | 4.2.1.10 | WP_011779024.1 | -
Shikimate dehydrogenase | 3-Dehydroshikimate + H+ + NADPH <=> NADP+ + Shikimate | cytosol | 1.1.1.282 | WP_011781964.1 or WP_036376281.1 | -
Shikimate kinase | ATP + Shikimate => ADP + H+ + Shikimate 5-phosphate | cytosol | 2.7.1.71 | WP_011779863.1 | -
3-phosphoshikimate 1-carboxyvinyltransferase | Phosphoenolpyruvate + Shikimate 5-phosphate <=> 5-O-(1-Carboxyvinyl)-3-phosphoshikimate + Phosphate | cytosol | 2.5.1.19 | WP_011779012.1 | -
Chorismate synthase | 5-O-(1-Carboxyvinyl)-3-phosphoshikimate => Chorismate + Phosphate | cytosol | 4.2.3.5 | WP_036376286.1 | -
Anthranilate synthase | Chorismate + L-Glutamine => Anthranilate + L-Glutamate + H+ + Pyruvate | cytosol | 4.1.3.27 | WP_011780029.1 or WP_083767260.1 | -
Anthranilate phosphoribosyltransferase | Anthranilate + 5-Phospho-alpha-D-ribose 1-diphosphate => Diphosphate + N-(5-Phospho-D-ribosyl)anthranilate | cytosol | 2.4.2.18 | WP_083767274.1 | -
Phosphoribosylanthranilate isomerase (irreversible) | N-(5-Phospho-D-ribosyl)anthranilate => 1-(2-Carboxyphenylamino)-1-deoxy-D-ribulose 5-phosphate | cytosol | 5.3.1.24 | WP_036373015.1 | -
Indole-3-glycerol-phosphate synthase | 1-(2-Carboxyphenylamino)-1-deoxy-D-ribulose 5-phosphate + H+ => C'-(3-Indolyl)-glycerol 3-phosphate + CO2 + H2O | cytosol | 4.1.1.48 | WP_011780031.1 | -
Tryptophan synthase (indoleglycerol phosphate) | C'-(3-Indolyl)-glycerol 3-phosphate + L-Serine => Glyceraldehyde 3-phosphate + H2O + L-Tryptophan | cytosol | 4.2.1.20 | WP_011780032.1 and WP_011780033.1 | -
Tryptophan synthase (indoleglycerol phosphate) | C'-(3-Indolyl)-glycerol 3-phosphate => Glyceraldehyde 3-phosphate + Indole | cytosol | 4.2.1.20 | WP_011780032.1 and WP_011780033.1 | -
Tryptophan synthase (indole) | Indole + L-Serine => H2O + L-Tryptophan | cytosol | 4.2.1.20 | WP_011780137.1 or (WP_011780032.1 and WP_011780033.1) | -
Phenylalanine transaminase | 2-Oxoglutarate + L-Phenylalanine <=> L-Glutamate + Phenylpyruvate | cytosol | 2.6.1.9 | WP_041306183.1 | -
Tyrosine transaminase | 2-Oxoglutarate + L-Tyrosine <=> 3-(4-Hydroxyphenyl)pyruvate + L-Glutamate | cytosol | 2.6.1.1, 2.6.1.5, 2.6.1.57 | WP_041306183.1 | -
Chorismate mutase | Chorismate => Prephenate | cytosol | 5.4.99.5 | WP_036377464.1 | -
Prephenate dehydrogenase | NAD+ + Prephenate => 3-(4-Hydroxyphenyl)pyruvate + CO2 + NADH | cytosol | 1.3.1.12 | WP_011782713.1 | -
Prephenate dehydratase | H+ + Prephenate => CO2 + H2O + Phenylpyruvate | cytosol | 4.2.1.91 | WP_011782779.1 | -

Genes: WP_083767274.1, WP_011780029.1, WP_083767260.1, WP_036377464.1, WP_036376286.1, WP_011778758.1, WP_011780739.1, WP_011779864.1, WP_011779024.1, WP_011780031.1, WP_041306183.1, WP_011782713.1, WP_011782779.1, WP_036373015.1, WP_011779012.1, WP_011781964.1, WP_036376281.1, WP_011779863.1, WP_011780032.1, WP_011780033.1, WP_011780137.1